AGORA2 Helicobacter pylori Hp H 43: Respiration
Organism: Helicobacter pylori Hp H 43
6 reactions and 6 genes.
Reactions are grouped by the subsystem they have in other AGORA2 strains.

- ADP [cytoplasm] + 4 H+ [periplasm] + phosphate [cytoplasm] -> ATP [cytoplasm] + H2O [cytoplasm] + 3 H+ [cytoplasm]. ATP synthase (four protons for one ATP), periplasmatic, no gene assigned.
- 2 Ferrocytochrome C + 2 H+ + 0.5 O2 -> 2 Ferricytochrome c + H2O in the cytoplasm. cytochrome-c oxidase (2 protons) (EC 1.9.3.1), encoded by AYS17_RS00565 or AYS17_RS00560 or AYS17_RS00555 or AYS17_RS00550.
- 4 H+ [cytoplasm] + Menaquinol 8 [cytoplasm] + 0.5 O2 [cytoplasm] -> H2O [cytoplasm] + 4 H+ [periplasm] + Menaquinone 8 [cytoplasm]. Cytochrome oxidase, proton pump (Menaquinol), periplasmatic, no gene assigned.
- 2 Fe2+ + H+ + NAD+ <-> 2 Fe3+ + NADH in the cytoplasm. Fe2 NAD oxidoreductase, encoded by AYS17_RS05055.
- H+ + NADH + Riboflavin -> NAD+ + Reduced riboflavin in the cytoplasm. flavin reductase (NAD) (EC 1.5.1.36, 1.5.1.41), encoded by AYS17_RS02940.
- 4.5 H+ [cytoplasm] + NADH [cytoplasm] + Ubiquinone-8 [cytoplasm] -> 3.5 H+ [periplasm] + NAD+ [cytoplasm] + Ubiquinol-8 [cytoplasm]. NADH dehydrogenase (ubiquinone-8 & 3.5 protons), periplasmatic, no gene assigned.

Genes: AYS17_RS00565, AYS17_RS00560, AYS17_RS00555, AYS17_RS00550, AYS17_RS05055, AYS17_RS02940